One subsystem of AGORA2 Acinetobacter baumannii Naval 82, a genome-scale metabolic model of Acinetobacter baumannii Naval 82, version 2.01: 7 reactions and 5 genes.

reaction | equation | compartment | EC | gene rule | PMID
DUTP Diphosphatase | dUTP + H2O -> dUMP + H+ + Diphosphate | cytosol | 3.6.1.-, 3.6.1.23, 3.6.1.9 | ACINNAV82_RS14645 | -
5-Nucleotidase (dUMP) | dUMP + H2O -> Deoxyuridine + phosphate | cytosol | 3.1.3.5, 3.1.3.89 | ACINNAV82_RS05195 or (ACINNAV82_RS23220 or ACINNAV82_RS21005) | -
5-Nucleotidase (dCMP) | dCMP + H2O -> Deoxycytidine + phosphate | cytosol | 3.1.3.5, 3.1.3.89 | ACINNAV82_RS05195 | -
5-Nucleotidase (CMP) | CMP + H2O -> Cytidine + phosphate | cytosol | 3.1.3.5, 3.1.3.91 | ACINNAV82_RS05195 | -
5-Nucleotidase (dTMP) | dTMP + H2O -> phosphate + Thymidine | cytosol | 3.1.3.35, 3.1.3.5, 3.1.3.89 | ACINNAV82_RS05195 | -
P1,P4-Bis(5-nucleosyl)-tetraphosphate nucleotidohydrolase | H2O + P1,P4-Bis(5-uridyl) tetraphosphate; UppppU <-> 2 H+ + UMP + UTP | cytosol | 3.6.1.17 | ACINNAV82_RS06575 | -
5-Nucleotidase (UMP) | H2O + UMP -> phosphate + Uridine | cytosol | 3.1.3.5 | ACINNAV82_RS05195 | -

Subsystem: Pyrimidine catabolism